TobliquusAS611_SEED_model (emilpaulitz/PCM): Cysteine and methionine metabolism
Organism: an organism or community that the file does not name
24 reactions and 32 genes.
The model file names no subsystems; reactions are grouped by the subsystem or pathway that their identifiers have in BiGG, VMH, KEGG or MetaCyc, so a group may be only a fragment of its pathway.

- Acetyl-CoA + L-Serine => CoA + O-Acetyl-L-serine in the cytosol_0. acetyl CoA L serine O acetyltransferase (EC 2.3.1.30), encoded by WOXY01001213.1.
- H2S + O-Acetyl-L-serine <=> Acetate + L-Cysteine in the cytosol_0. O3 acetyl L serine hydrogen sulfide 2 amino 2 carboxyethyltransferase (EC 2.5.1.47, 2.5.1.65), encoded by KAF8067153.1 or KAF6253481.1 or EC188194.1 or EC187196.1 or EC187429.1 or KAF6258715.1 or KAF8066211.1 or KAF6244133.1 or KAF6258291.1 or KAF8063062.1 or KAF8072629.1.
- L-Cysteine + O-Acetyl-L-homoserine <=> Acetate + H+ + Cystathionine in the cytosol_0. O-Acetyl-L-homoserine succinate-lyase (adding cysteine) (EC 2.5.1.48), encoded by KAF8070885.1 or KAF6264934.1 or EC185356.1 or EC186991.1.
- Acetyl-CoA + L-Serine => CoA + O-Acetyl-L-serine in the stroma_0. acetyl CoA L serine O acetyltransferase d0 (EC 2.3.1.30), encoded by WOXY01001213.1.
- H2S + O-Acetyl-L-serine <=> Acetate + L-Cysteine in the stroma_0. O3 acetyl L serine hydrogen sulfide 2 amino 2 carboxyethyltransferase d0 (EC 2.5.1.47, 2.5.1.65), encoded by KAF8067153.1 or KAF6253481.1 or EC188194.1 or EC187196.1 or EC187429.1 or KAF6258715.1 or KAF8066211.1 or KAF6244133.1 or KAF6258291.1 or KAF8063062.1 or KAF8072629.1.
- Acetyl-CoA + L-Serine => CoA + O-Acetyl-L-serine in the mitochondria_0. acetyl CoA L serine O acetyltransferase m0 (EC 2.3.1.30), encoded by WOXY01001213.1.
- H2S + O-Acetyl-L-serine <=> Acetate + L-Cysteine in the mitochondria_0. O3 acetyl L serine hydrogen sulfide 2 amino 2 carboxyethyltransferase m0 (EC 2.5.1.47, 2.5.1.65), encoded by KAF8067153.1 or KAF6253481.1 or EC188194.1 or EC187196.1 or EC187429.1 or KAF6258715.1 or KAF8066211.1 or KAF6244133.1 or KAF6258291.1 or KAF8063062.1 or KAF8072629.1.
- Homocysteine + 5-Methyltetrahydrofolate <=> L-Methionine + Tetrahydrofolate in the peroxisome_0. 5-Methyltetrahydrofolate:L-homocysteine S-methyltransferase (EC 2.1.1.13), encoded by KAF8065944.1 or KAF6256563.1.
- O2 + 1,2-dihydroxy-3-keto-5-methylthiopentene => Formate + 2 H+ + 4-methylthio 2-oxobutyrate in the cytosol_0. 1 2 dihydroxy 5 methylthiopent 1 en 3 one oxygen oxidoreductase formate forming (EC 1.13.11.54), encoded by KAF8067404.1.
- methylthioribulose-1-phosphate => H2O in the stroma_0. S-Methyl-5-thio-D-ribulose-1-phosphate hydro-lyase (EC 4.2.1.109), encoded by KAF6260595.1 or KAF8058093.1.
- 2-Hydroxy-3-keto-5-methylthiopentenyl-1-phosphate => in the stroma_0. 2 3 diketo 5 methylthiopentyl 1 phosphate keto enol isomerase d0 (EC 3.1.3.77, 5.3.2.5), encoded by KAF6260595.1 or KAF8058093.1.
- H2O + 2-Hydroxy-3-keto-5-methylthiopentenyl-1-phosphate <=> Phosphate + 1,2-dihydroxy-3-keto-5-methylthiopentene in the stroma_0. 2 hydroxy 5 methylthio 3 oxopent 1 enyl phosphate phosphohydrolase d0 (EC 3.1.3.77, 3.1.3.87), encoded by KAF6260595.1 or KAF8058093.1.
- H2O + (2R)-2-azaniumyl-4-{[(2R)-2-azaniumyl-2-carboxylatoethyl]sulfanyl}butanoate => NH3 + Pyruvate + Homocysteine in the stroma_0. L cystathionine L homocysteine lyase deaminating pyruvate forming d0 (EC 4.4.1.8), encoded by WOXY01000884.1.
- Homocysteine + 5-Methyltetrahydrofolate <=> L-Methionine + Tetrahydrofolate in the stroma_0. 5-Methyltetrahydrofolate:L-homocysteine S-methyltransferase (EC 2.1.1.13), encoded by KAF8065944.1 or KAF6256563.1.
- H2O + ATP + L-Methionine => Phosphate + PPi + S-Adenosyl-L-methionine + H+ in the cytosol_0. ATP L methionine S adenosyltransferase (EC 2.5.1.6), encoded by unknown gene.
- S-Adenosyl-L-methionine <=> H+ + 5-Methylthioadenosine + 1-Aminocyclopropane-1-carboxylate in the cytosol_0. S adenosyl L methionine methylthioadenosine lyase 1 aminocyclopropane 1 carboxylate forming (EC 4.4.1.14), encoded by KAF8066189.1 or KAF6263915.1 or FNXT01001094.1.
- H2O + 5-Methylthioadenosine <=> Adenine + 5-Methylthio-D-ribose in the cytosol_0. Methylthioadenosine methylthioribohydrolase (EC 3.2.2.16, 3.2.2.9), encoded by KAF6254195.1 or KAF8064500.1.
- ATP + 5-Methylthio-D-ribose => ADP + H+ + methylthioribose-1-phosphate in the cytosol_0. ATP:S5-methyl-5-thio-D-ribose 1-phosphotransferase (EC 2.7.1.100), encoded by KAF8054806.1 or KAF8055466.1 or EC186178.1.
- methylthioribose-1-phosphate <=> methylthioribulose-1-phosphate in the cytosol_0. 5-Methylthio-5-deoxy-D-ribose-1-phosphate ketol-isomerase (EC 5.3.1.23), encoded by FNXT01000283.1.
- methylthioribulose-1-phosphate => H2O in the cytosol_0. S-Methyl-5-thio-D-ribulose-1-phosphate hydro-lyase (EC 4.2.1.109), encoded by KAF6260595.1 or KAF8058093.1.
- S-Adenosyl-L-methionine + Homocysteine => S-Adenosyl-homocysteine + L-Methionine + H+ in the cytosol_0. S-Adenosyl-L-methionine:L-homocysteine S-methyltransferase (EC 2.1.1.10), encoded by unknown gene.
- H2O + S-Adenosyl-homocysteine <=> Homocysteine + Adenosine in the cytosol_0. S-Adenosyl-L-homocysteine hydrolase (EC 3.3.1.1), encoded by WOXY01000440.1.
- Homocysteine + 5-Methyltetrahydrofolate <=> L-Methionine + Tetrahydrofolate in the cytosol_0. 5-Methyltetrahydrofolate:L-homocysteine S-methyltransferase (EC 2.1.1.13), encoded by KAF8065944.1 or KAF6256563.1.
- H2O + L-Methionine => NH3 in the cytosol_0. L methionine methanethiol lyase deaminating2 oxobutanoate forming (EC 4.4.1.11), encoded by unknown gene.